One subsystem of modelseed (mishakula-group/BioEMMA_article), a genome-scale metabolic model of an organism or community that the file does not name: 17 reactions and 14 genes.
The model file names no subsystems; reactions are grouped by the subsystem or pathway that their identifiers have in BiGG, VMH, KEGG or MetaCyc, so a group may be only a fragment of its pathway.

reaction | equation | compartment | EC | gene rule | PMID
5,6,7,8-tetrahydrobiopterin:NAD+ oxidoreductase | NADH + H+ + Dihydrobiopterin <=> NAD + Tetrahydrobiopterin | cytosol | 1.5.1.34, 1.6.99.7 | BJKHBEAE_04116 | -
5,6,7,8-tetrahydrobiopterin:NADP+ oxidoreductase | NADPH + H+ + Dihydrobiopterin <=> NADP + Tetrahydrobiopterin | cytosol | 1.5.1.34 | BJKHBEAE_04116 | -
chorismate:L-glutamine aminotransferase | L-Glutamine + Chorismate <=> L-Glutamate + ADC | cytosol | 2.6.1.85 | BJKHBEAE_02746 or BJKHBEAE_00177 | -
7,8-dihydropteroate:L-glutamate ligase (ADP-forming) | ATP + L-Glutamate + Dihydropteroate => ADP + Phosphate + H+ + Dihydrofolate | cytosol | 6.3.2.12, 6.3.2.17 | BJKHBEAE_00989 and BJKHBEAE_00989 | -
Tetrahydrofolate:L-glutamate gamma-ligase (ADP-forming) | ATP + L-Glutamate + Tetrahydrofolate => ADP + Phosphate + H+ + THF-L-glutamate | cytosol | 6.3.2.17 | BJKHBEAE_00989 | -
4-amino-4-deoxychorismate pyruvate-lyase | ADC => Pyruvate + H+ + ABEE | cytosol | 4.1.3.38 | BJKHBEAE_01369 | -
2-amino-4-hydroxy-6-hydroxymethyl-7,8-dihydropteridine-diphosphate:4-aminobenzoate 2-amino-4-hydroxydihydropteridine-6-methenyltransferase | ABEE + 2-Amino-4-hydroxy-6-hydroxymethyl-7-8-dihydropteridinediphosphate => PPi + H+ + Dihydropteroate | cytosol | 2.5.1.15 | BJKHBEAE_01633 or BJKHBEAE_01980 | -
2-amino-4-hydroxy-6-hydroxymethyl-7,8-dihydropteridine:4-aminobenzoate 2-amino-4-hydroxydihydropteridine-6-methenyltransferase | ABEE + 6-hydroxymethyl dihydropterin <=> H2O + Dihydropteroate | cytosol | 2.5.1.15 | BJKHBEAE_01633 or BJKHBEAE_01980 | -
GTP 8,9-hydrolase | H2O + GTP => Formamidopyrimidine nucleoside triphosphate | cytosol | 3.5.4.16 | BJKHBEAE_02627 | -
formamidopyrimidine nucleoside triphosphate amidohydrolase | H2O + Formamidopyrimidine nucleoside triphosphate <=> Formate + H+ + 2,5-Diaminopyrimidine nucleoside triphosphate | cytosol | 3.5.4.16 | BJKHBEAE_02627 | -
2,5-Diaminopyrimidine nucleoside triphosphate mutase | 2,5-Diaminopyrimidine nucleoside triphosphate <=> 2,5-Diamino-6-(5'-triphosphoryl-3',4'-trihydroxy-2'-oxopentyl)- amino-4-oxopyrimidine | cytosol | 3.5.4.16 | BJKHBEAE_02111 or BJKHBEAE_02627 | -
2-Amino-4-hydroxy-6-(erythro-1,2,3-trihydroxypropyl) dihydropteridine triphosphate hydrolase | 2,5-Diamino-6-(5'-triphosphoryl-3',4'-trihydroxy-2'-oxopentyl)- amino-4-oxopyrimidine => H2O + 7,8-Dihydroneopterin 3'-triphosphate | cytosol | 3.5.4.16 | BJKHBEAE_03657 or BJKHBEAE_02627 | -
Dihydroneopterin triphosphate pyrophosphatase | H2O + 7,8-Dihydroneopterin 3'-triphosphate => PPi + 2 H+ + Dihydroneopterin phosphate | cytosol | 3.6.1.-, 3.6.1.67 | BJKHBEAE_00123 | -
2-Amino-4-hydroxy-6-(erythro-1,2,3-trihydroxypropyl) dihydropteridine triphosphate phosphohydrolase (alkaline optimum) | 3 H2O + 7,8-Dihydroneopterin 3'-triphosphate => 3 Phosphate + 3 H+ + Dihydroneopterin | cytosol | 3.1.3.1 | BJKHBEAE_02450 | -
2-amino-4-hydroxy-6-(D-erythro-1,2,3-trihydroxypropyl)-7,8-dihydropteridine glycolaldehyde-lyase | Dihydroneopterin <=> Glycolaldehyde + 6-hydroxymethyl dihydropterin | cytosol | 4.1.2.25 | BJKHBEAE_01866 | -
ATP:2-amino-4-hydroxy-6-hydroxymethyl-7,8-dihydropteridine 6'-pyrophosphotransferase | ATP + 6-hydroxymethyl dihydropterin => AMP + H+ + 2-Amino-4-hydroxy-6-hydroxymethyl-7-8-dihydropteridinediphosphate | cytosol | 2.7.6.3 | BJKHBEAE_01633 | -
7-aminomethyl-7-carbaguanine:NADP+ oxidoreductase | 2 NADP + Base Q <=> 2 NADPH + 3 H+ + 7-Cyano-7-deazaguanine | cytosol | 1.7.1.13 | BJKHBEAE_00846 | -

Subsystem: Folate biosynthesis